Glycine, serine and threonine metabolism in an organism or community that the file does not name
Subsystem of GFM_MEintmetabat283_SEED_model (celawson87/reverseEcology), a genome-scale metabolic model of an organism or community that the file does not name. It holds 11 reactions and 12 genes.
The model file names no subsystems; reactions are grouped by the subsystem or pathway that their identifiers have in BiGG, VMH, KEGG or MetaCyc, so a group may be only a fragment of its pathway.

- NADP + L-Homoserine ⇌ H+ + L-Aspartate4-semialdehyde + NADPH in the cytosol_0. L-Homoserine:NADP+ oxidoreductase (EC 1.1.1.3), encoded by kb|g.236091.CDS.374.
- NAD + L-Homoserine ⇌ H+ + L-Aspartate4-semialdehyde + NADH in the cytosol_0. L-Homoserine:NAD+ oxidoreductase (EC 1.1.1.3), encoded by kb|g.236091.CDS.374.
- ATP + L-Homoserine ⇌ O-Phospho-L-homoserine + ADP in the cytosol_0. ATP:L-homoserine O-phosphotransferase (EC 2.7.1.39), encoded by kb|g.236091.CDS.372.
- H2O + O-Phospho-L-homoserine → L-Threonine + H+ + Phosphate in the cytosol_0. O-Phospho-L-homoserine phospho-lyase (adding water) (EC 4.2.99.2), encoded by kb|g.236091.CDS.373.
- L-Threonine ⇌ Acetaldehyde + Glycine in the cytosol_0. L-Threonine acetaldehyde-lyase (EC 4.1.2.5), encoded by kb|g.236091.CDS.82.
- H+ + Lipoylprotein + Glycine → CO2 + S-Aminomethyldihydrolipoylprotein in the cytosol_0. glycine:lipoylprotein oxidoreductase (decarboxylating and (EC 1.4.4.2), encoded by kb|g.236091.CDS.518.
- Tetrahydrofolate + S-Aminomethyldihydrolipoylprotein → NH3 + 5-10-Methylenetetrahydrofolate + Dihydrolipolprotein in the cytosol_0. S-aminomethyldihydrolipoylprotein:(6S)-tetrahydrofolate (EC 2.1.2.10), encoded by kb|g.236091.CDS.513 and kb|g.236091.CDS.717.
- H2O + 5-10-Methylenetetrahydrofolate + Glycine ⇌ Tetrahydrofolate + L-Serine in the cytosol_0. 5,10-Methylenetetrahydrofolate:glycine hydroxymethyltransferase (EC 2.1.2.1), encoded by kb|g.236091.CDS.305.
- Indoleglycerol phosphate + L-Serine → L-Tryptophan + Glyceraldehyde3-phosphate + H2O in the cytosol_0. L-Serine hydro-lyase (adding indoleglycerol-phosphate) (EC 4.2.1.20), encoded by kb|g.236091.CDS.337 and kb|g.236091.CDS.338.
- NAD + Dihydrolipolprotein ⇌ H+ + NADH + Lipoylprotein in the cytosol_0. dihydrolipoylprotein:NAD+ oxidoreductase (EC 1.8.1.4), encoded by (kb|g.236091.CDS.513 and unknown genes or (kb|g.236091.CDS.513 and kb|g.236091.CDS.518).
- phosphoserine + H2O → H+ + Phosphate + L-Serine in the cytosol_0. L-O-Phosphoserine phosphohydrolase (EC 3.1.3.3), encoded by kb|g.236091.CDS.666 or kb|g.236091.CDS.151.

Genes: kb|g.236091.CDS.82, kb|g.236091.CDS.374, kb|g.236091.CDS.518, kb|g.236091.CDS.373, kb|g.236091.CDS.337, kb|g.236091.CDS.338, kb|g.236091.CDS.372, kb|g.236091.CDS.305, kb|g.236091.CDS.513, kb|g.236091.CDS.717, kb|g.236091.CDS.666, kb|g.236091.CDS.151